# Aminobenzoate degradation - Shewanella sp. Arc9-LZ
KEGG pathway shea00627
Organism: Shewanella sp. Arc9-LZ (Prokaryotes > Bacteria > other Gammaproteobacteria > Shewanella)
Derived from the reference map by orthology, which does not show that the pathway is active here.
Class: Metabolism > Xenobiotics biodegradation and metabolism

[Reactions]
* Phenol => 4-Hydroxybenzoate. 4-Hydroxybenzoate <=> Phenol + CO2 (R01238, EC 4.1.1.61). Catalysed by flavin prenyltransferase: GUY17_03390.
* Benzamide => Benzoate. Benzamide + H2O <=> Benzoate + Ammonia (R05590, EC 3.5.1.4). Catalysed by amidase: GUY17_04700.
